# Cardiolipin Biosynthesis CL(i-12:0/18:0/18:2(9Z,11Z)/18:2(9Z,11Z)) (SMP0320250)

Organism: Mus musculus
Category: Metabolite Pathway / Metabolic

## Summary
Cardiolipin (CL) is an important component of the inner mitochondrial membrane where it constitutes about 20% of the total lipid composition. It is essential for the optimal function of numerous enzymes that are involved in mitochondrial energy metabolism (Wikipedia). Cardiolipin biosynthesis occurs mainly in the mitochondria, but there also exists an alternative synthesis route for CDP-diacylglycerol that takes place in the endoplasmic reticulum. This second route may supplement this pathway. All membrane-localized enzymes are coloured dark green in the image. First, dihydroxyacetone phosphate (or glycerone phosphate) from glycolysis is used by the cytosolic enzyme glycerol-3-phosphate dehydrogenase [NAD(+)] to synthesize sn-glycerol 3-phosphate. Second, the mitochondrial outer membrane enzyme glycerol-3-phosphate acyltransferase esterifies an acyl-group to the sn-1 position of sn-glycerol 3-phosphate to form 1-acyl-sn-glycerol 3-phosphate (lysophosphatidic acid or LPA). Third, the enzyme 1-acyl-sn-glycerol-3-phosphate acyltransferase converts LPA into phosphatidic acid (PA or 1,2-diacyl-sn-glycerol 3-phosphate) by esterifying an acyl-group to the sn-2 position of the glycerol backbone. PA is then transferred to the inner mitochondrial membrane to continue cardiolipin synthesis. Fourth, magnesium-dependent phosphatidate cytidylyltransferase catalyzes the conversion of PA into CDP-diacylglycerol. Fifth, CDP-diacylglycerol--glycerol-3-phosphate 3-phosphatidyltransferase synthesizes phosphatidylglycerophosphate (PGP). Sixth, phosphatidylglycerophosphatase and protein-tyrosine phosphatase dephosphorylates PGP to form phosphatidylglycerol (PG). Last, cardiolipin synthase catalyzes the synthesis of cardiolipin by transferring a phosphatidyl group from a second CDP-diacylglycerol to PG. It requires a divalent metal cation cofactor.

## References
PMID 3027100, PMID 3755721, PMID 3015943, PMID 1721057, PMID 16682971, PMID 16141072